1354.41 (emmamglass/PATHGENN): Glutathione metabolism
Organism: Enterococcus hirae
5 reactions and 5 genes.
The model file names no subsystems; reactions are grouped by the subsystem or pathway that their identifiers have in BiGG, VMH, KEGG or MetaCyc, so a group may be only a fragment of its pathway.
Gene identifiers with a prefix, such as tav:G4V39_07670, appear to be sequence matches in KEGG and can belong to other species.

1. Cytosol Aminopeptidase, EC 3.4.11.1, 3.4.11.2, 3.4.11.23
   R-S-Cysteinylglycine + H2O <=> R-S-Alanine + Glycine  (cytosol)
   Genes: tav:G4V39_07670

2. L-cysteinylglycine dipeptidase, EC 3.4.11.1, 3.4.11.2, 3.4.11.23
   Cys-Gly + H2O <=> Glycine + L-Cysteine  (cytosol)
   Genes: tav:G4V39_07670

3. Gamma-Glutamylcysteine Synthetase, EC 6.3.2.2
   ATP + L-Glutamate + L-Cysteine => gamma-Glutamylcysteine + ADP + Phosphate + H+  (cytosol)
   Genes: ehr:EHR_04295

4. Glutathione Reductase (Nadph), EC 1.6.4.2, 1.8.1.7
   Oxidized glutathione + NADPH + H+ <=> NADP + 2 GSH  (cytosol)
   Genes: ehr:EHR_13175 or ehr:EHR_05035

5. GLUTATHIONE PEROXIDASE 6, EC 1.11.1.9
   H2O2 + 2 GSH => 2 H2O + Oxidized glutathione  (cytosol)
   Genes: ehr:EHR_03180